# De Novo Triacylglycerol Biosynthesis TG(24:1(15Z)/20:3(5Z,8Z,11Z)/22:2(13Z,16Z)) (SMP0172732)

Organism: Rattus norvegicus
Category: Metabolite Pathway / Metabolic
Propagated by homology from SMP0023937

## Description
A triglyceride (TG, triacylglycerol, TAG, or triacylglyceride) is an ester derived from glycerol and three fatty acids. Triglycerides are the main constituents of body fat in humans and other animals, as well as vegetable fat. They are also present in the blood to enable the bidirectional transference of adipose fat and blood glucose from the liver, and are a major component of human skin oils. (Wikipedia) De novo biosynthesis of triglycerides is also known as the phosphatidic acid pathway, and it is mainly associated with the liver and adipose tissue. All membrane-localized enzymes are coloured dark green in the image. First, dihydroxyacetone phosphate (or glycerone phosphate) from glycolysis is used by the cytosolic enzyme glycerol-3-phosphate dehydrogenase [NAD(+)] to synthesize sn-glycerol 3-phosphate. Second, the mitochondrial outer membrane enzyme glycerol-3-phosphate acyltransferase esterifies an acyl-group to the sn-1 position of sn-glycerol 3-phosphate to form 1-acyl-sn-glycerol 3-phosphate (lysophosphatidic acid or LPA). The next three steps are localized to the endoplasmic reticulum membrane. The enzyme 1-acyl-sn-glycerol-3-phosphate acyltransferase converts LPA into phosphatidic acid (1,2-diacyl-sn-glycerol 3-phosphate) by esterifying an acyl-group to the sn-2 position of the glycerol backbone. Next, magnesium-dependent phosphatidate phosphatase catalyzes the conversion of phosphatidic acid into diacylglycerol. Last, the enzyme diacylglycerol O-acyltransferase synthesizes triacylglycerol from diacylglycerol and a fatty acyl-CoA.

## Proteins
Glycerol-3-phosphate dehydrogenase [NAD(+)], cytoplasmic (Gpd1, Q5I0F4)

## Metabolites
Coenzyme A; DG(24:1(15Z)/20:3(5Z,8Z,11Z)/0:0); Dihydroxyacetone phosphate; Docosadienoyl-CoA; Glycerol 3-phosphate; Hydrogen Ion; LysoPA(24:1(15Z)/0:0); Meadoyl-CoA; NAD; NADH; Nervonoyl-CoA; PA(24:1(15Z)/20:3(5Z,8Z,11Z)); Phosphate; TG(24:1(15Z)/20:3(5Z,8Z,11Z)/22:2(13Z,16Z)); Water

## Reactions among these elements
1. Dihydroxyacetone phosphate + NADH => Glycerol 3-phosphate + NAD; catalysed by Glycerol-3-phosphate dehydrogenase [NAD(+)], cytoplasmic
2. Nervonoyl-CoA + Glycerol 3-phosphate => Coenzyme A + LysoPA(24:1(15Z)/0:0); catalysed by Glycerol-3-phosphate acyltransferase (Gpat2)
3. LysoPA(24:1(15Z)/0:0) + Meadoyl-CoA => Coenzyme A + PA(24:1(15Z)/20:3(5Z,8Z,11Z)); catalysed by 1-Acyl-sn-glycerol-3-phosphate acyltransferase
4. PA(24:1(15Z)/20:3(5Z,8Z,11Z)) + Water => DG(24:1(15Z)/20:3(5Z,8Z,11Z)/0:0) + Phosphate; catalysed by Phosphatidate phosphatase
5. DG(24:1(15Z)/20:3(5Z,8Z,11Z)/0:0) + Docosadienoyl-CoA => TG(24:1(15Z)/20:3(5Z,8Z,11Z)/22:2(13Z,16Z)) + Coenzyme A; catalysed by Diacylglycerol O-acyltransferase

## References
PMID 15057822, PMID 22673903